MetaCyc:ornithine-citrulline shuttle in an organism or community that the file does not name
Subsystem of Model Exported from COBRA Toolbox (emilpaulitz/PCM), a genome-scale metabolic model of an organism or community that the file does not name. It holds 4 reactions and 4 genes.

reaction | equation | compartment | EC | gene rule | PMID
CBP synthase | H2O, water + 2 Adenosine 5-triphosphate + Glutamine + Bicarbonate + 3.20597 prot_G00047 + 1.25706 prot_G00860 → 2 Adenosine 5-diphosphate + Orthophosphate + Glutamate + 2 H+, proton + Carbamoyl phosphate | chloroplast | 6.3.5.5 | ATSah_0_1G36610 and ATSah_0_3G36630 | -
Gln synthetase | Adenosine 5-triphosphate + Glutamate + Ammonia + 1.55063 prot_G01384 → Adenosine 5-diphosphate + Orthophosphate + Glutamine + H+, proton | chloroplast | 6.3.1.2 | ATSah_0_5G35610 | -
Carbamoyl-phosphate:L-ornithine carbamoyltransferase | L-Ornithine + Carbamoyl phosphate + 0.0126741 prot_G00250 → Orthophosphate + L-Citrulline | chloroplast | 2.1.3.3 | ATSah_0_1G67350 | -
Carbamoyl-phosphate:L-ornithine carbamoyltransferase (reversible) | Orthophosphate + L-Citrulline + 0.105617 prot_G00250 → L-Ornithine + Carbamoyl phosphate | chloroplast | 2.1.3.3 | ATSah_0_1G67350 | -